Aminosugar metabolism in Actinobacillus pleuropneumoniae serovar 6 str Femo
Subsystem of AGORA2 Actinobacillus pleuropneumoniae serovar 6 str Femo, a genome-scale metabolic model of Actinobacillus pleuropneumoniae serovar 6 str Femo, version 2.01. It holds 18 reactions and 30 genes.

1. N-Acetylneuraminate lyase, EC 4.1.3.3
   N-acetylneuraminate -> N-acetyl-D-mannosamine + Pyruvate  (cytosol)
   Genes: (nanA or APP6_RS02770) or (nanA or APP6_RS02770)
   Rhea 23299; KEGG R01811; MetaNetX MNXR95296

2. N-Acetyl-D-Mannosamine Kinase, EC 2.7.1.60
   N-acetyl-D-mannosamine + ATP -> N-acetyl-D-mannosamine 6-phosphate(2-) + ADP + H+  (cytosol)
   Genes: DRF63_RS03765 or WP_005609192.1 or APP6_RS02765
   Rhea 25256; KEGG R02705; MetaNetX MNXR95805

3. N-acetylmannosamine 6-phosphate epimerase, EC 5.1.3.9
   N-acetyl-D-mannosamine 6-phosphate(2-) <-> N-acetyl-D-glucosamine 6-phosphate(2-)  (cytosol)
   Genes: APP6_RS02760 or DRF63_RS09585
   MetaNetX MNXR81674

4. N-Acetylglucosamine-6-Phosphate Deacetylase, EC 3.5.1.25
   N-acetyl-D-glucosamine 6-phosphate(2-) + H2O -> Acetate + D-Glucosamine 6-phosphate  (cytosol)
   Genes: APP6_RS02780 or nagA
   Rhea 22939; KEGG R02059; MetaNetX MNXR95528

5. Glucosamine-6-Phosphate Deaminase, EC 3.5.99.6
   D-Glucosamine 6-phosphate + H2O -> D-Fructose 6-phosphate + Ammonium  (cytosol)
   Genes: nagB or APP6_RS02775
   Rhea 12175; KEGG R00765; MetaNetX MNXR99905

6. Glutamine-Fructose-6-Phosphate Transaminase, EC 2.6.1.16
   D-Fructose 6-phosphate + L-glutamine -> D-Glucosamine 6-phosphate + L-glutamate  (cytosol)
   Genes: 754256.7.1790.peg
   MetaNetX MNXR100107

7. UDP-N-acetyl-D-glucosamine 2-epimerase (Hydrolysis), EC 3.2.1.183, 5.1.3.14, 5.1.3.7
   H2O + UDP-N-acetyl-alpha-D-glucosamine(2-) <-> N-acetyl-D-mannosamine + H+ + UDP  (cytosol)
   Genes: APP6_RS00655 or WP_005608920.1
   KEGG R00414; MetaNetX MNXR105025

8. Hexosaminidase, EC 3.2.1.52
   N,N-diacetylchitobiose + H2O <-> 2 N-acetyl-D-glucosamine  (cytosol)
   Genes: WP_005620222.1 or APP6_RS03560
   MetaNetX MNXR5635

9. ATP:N-acetyl-D-glucosamine 1-phosphotransferase
   N-acetyl-D-glucosamine + ATP <-> N-Acetyl-D-glucosamine 1-phosphate + ADP + H+  (cytosol)
   Genes: WP_005608059.1 or APP6_RS09215

10. UDP-N-Acetylglucosamine Diphosphorylase, EC 2.7.7.23
   N-Acetyl-D-glucosamine 1-phosphate + H+ + UTP -> Diphosphate + UDP-N-acetyl-alpha-D-glucosamine(2-)  (cytosol)
   Genes: 754256.7.663_5_4.peg
   MetaNetX MNXR105033

11. UDP-N-acetylglucosamine 2-epimerase, EC 5.1.3.14
   UDP-N-acetyl-alpha-D-glucosamine(2-) <-> UDP-N-acetyl-D-mannosamine  (cytosol)
   Genes: APP6_RS00655 or WP_005608920.1
   MetaNetX MNXR55976

12. UDP-N-acetyl-D-mannosamine oxidoreductase, EC 1.1.1.336
   H2O + 2 NAD+ + UDP-N-acetyl-D-mannosamine -> 3 H+ + 2 NADH + UDP-N-acetyl-D-mannosaminouronate  (cytosol)
   Genes: WP_005608917.1 or APP6_RS00650
   MetaNetX MNXR55975

13. UDP-N-Acetylglucosamine 4-Epimerase, EC 5.1.3.7
   UDP-N-acetyl-alpha-D-glucosamine(2-) <-> UDP-N-acetyl-D-galactosamine(2-)  (cytosol)
   Genes: WP_005620406.1 or APP6_RS05950
   MetaNetX MNXR55978

14. UDP-N-acetylglucosamine acyltransferase, EC 2.3.1.129
   (R)-3-Hydroxytetradecanoyl-[acyl-carrier protein] + UDP-N-acetyl-alpha-D-glucosamine(2-) <-> acyl carrier protein + UDP-3-O-(3-hydroxytetradecanoyl)-N-acetylglucosamine  (cytosol)
   Genes: WP_005603706.1 or APP6_RS01525
   MetaNetX MNXR38095

15. UDP-N-acetylglucosamine 1-carboxyvinyltransferase (EC 2.5.1.7)
   Phosphoenolpyruvate + UDP-N-acetyl-alpha-D-glucosamine(2-) <-> phosphate + UDP-N-acetyl-3-O-(1-carboxyvinyl)-D-glucosamine  (cytosol)
   Genes: WP_005601833.1 or APP6_RS06025
   MetaNetX MNXR55980

16. CMP Sialic Acid Synthase, EC 2.7.7.43
   N-acetylneuraminate + CTP -> CMP-N-acetyl-beta-neuraminate(2-) + Diphosphate  (cytosol)
   Genes: APP6_RS02755
   MetaNetX MNXR68555

17. UDPglucosamine 4-epimerase
   UDP-glucosamine <-> UDP-galactosamine  (cytosol)
   Genes: APP6_RS05950 or WP_005620406.1

18. UDPgalactopyranose mutase, EC 5.4.99.9
   UDP-D-galactose(2-) -> UDP-D-galacto-1,4-furanose  (cytosol)
   Genes: APP6_RS07780 or WP_005608736.1
   MetaNetX MNXR55999